# Lipopolysaccharide biosynthesis - Francisella tularensis subsp. holarctica FTNF002-00
KEGG pathway fta00540
Organism: Francisella tularensis subsp. holarctica FTNF002-00 (Prokaryotes > Bacteria > other Gammaproteobacteria > Francisella)
Derived from the reference map by orthology, which does not show that the pathway is active here.
Class: Metabolism > Glycan biosynthesis and metabolism

[KDO2-lipid A biosynthesis, Raetz pathway, LpxL-LpxM type (module M00060, partly present)]
1. UDP-N-acetyl-alpha-D-glucosamine => UDP-3-O-(3-hydroxytetradecanoyl)-N-acetylglucosamine. (3R)-3-Hydroxytetradecanoyl-[acyl-carrier protein] + UDP-N-acetyl-alpha-D-glucosamine <=> Acyl-carrier protein + UDP-3-O-(3-hydroxytetradecanoyl)-N-acetylglucosamine (R04567, EC 2.3.1.129). Catalysed by UDP-N-acetylglucosamine acyltransferase: lpxA (FTA_0572).
2. UDP-3-O-(3-hydroxytetradecanoyl)-N-acetylglucosamine => UDP-3-O-(3-hydroxytetradecanoyl)-D-glucosamine. UDP-3-O-(3-hydroxytetradecanoyl)-N-acetylglucosamine + H2O <=> UDP-3-O-(3-hydroxytetradecanoyl)-D-glucosamine + Acetate (R04587, EC 3.5.1.108). Catalysed by UDP-3-O-[3-hydroxymyristoyl] N-acetylglucosamine deacetylase: lpxC (FTA_2013).
3. UDP-3-O-(3-hydroxytetradecanoyl)-D-glucosamine => UDP-2,3-bis(3-hydroxytetradecanoyl)glucosamine. UDP-3-O-(3-hydroxytetradecanoyl)-D-glucosamine + (3R)-3-Hydroxytetradecanoyl-[acyl-carrier protein] <=> UDP-2,3-bis(3-hydroxytetradecanoyl)glucosamine + Acyl-carrier protein (R04550, EC 2.3.1.191). Catalysed by UDP-3-O-[3-hydroxymyristoyl] glucosamine N-acyltransferase: lpxD (FTA_0570).
4. UDP-2,3-bis(3-hydroxytetradecanoyl)glucosamine => Lipid X. UDP-2,3-bis(3-hydroxytetradecanoyl)glucosamine + H2O <=> UMP + Lipid X (R04549, EC 3.6.1.54). Catalysed by UDP-2,3-diacylglucosamine hydrolase: lpxH (FTA_0534).
5. UDP-2,3-bis(3-hydroxytetradecanoyl)glucosamine + Lipid X => Lipid A disaccharide. UDP-2,3-bis(3-hydroxytetradecanoyl)glucosamine + Lipid X <=> UDP + Lipid A disaccharide (R04606, EC 2.4.1.182). Catalysed by lipid-A-disaccharide synthase: lpxB (FTA_0573).
6. Lipid A disaccharide => 2,3,2'3'-Tetrakis(3-hydroxytetradecanoyl)-D-glucosaminyl-1,6-beta-D-glucosamine 1,4'-bisphosphate. ATP + Lipid A disaccharide <=> ADP + 2,3,2'3'-Tetrakis(3-hydroxytetradecanoyl)-D-glucosaminyl-1,6-beta-D-glucosamine 1,4'-bisphosphate (R04657, EC 2.7.1.130). Catalysed by tetraacyldisaccharide 4'-kinase: lpxK (FTA_1764).
7. 2,3,2'3'-Tetrakis(3-hydroxytetradecanoyl)-D-glucosaminyl-1,6-beta-D-glucosamine 1,4'-bisphosphate => 3-Deoxy-D-manno-octulosonyl-lipid IV(A). 2,3,2'3'-Tetrakis(3-hydroxytetradecanoyl)-D-glucosaminyl-1,6-beta-D-glucosamine 1,4'-bisphosphate + CMP-3-deoxy-D-manno-octulosonate <=> 3-Deoxy-D-manno-octulosonyl-lipid IV(A) + CMP (R04658, EC 2.4.99.12). Catalysed by 3-deoxy-D-manno-octulosonic-acid transferase: FTA_0580.
8. 3-Deoxy-D-manno-octulosonyl-lipid IV(A) => KDO2-lipid IVA. 3-Deoxy-D-manno-octulosonyl-lipid IV(A) + CMP-3-deoxy-D-manno-octulosonate <=> KDO2-lipid IVA + CMP (R05074, EC 2.4.99.13). Catalysed by 3-deoxy-D-manno-octulosonic-acid transferase: FTA_0580.
9. KDO2-lipid IVA => Lauroyl-KDO2-lipid IV(A). Dodecanoyl-[acyl-carrier protein] + KDO2-lipid IVA <=> Lauroyl-KDO2-lipid IV(A) + Acyl-carrier protein (R05146, EC 2.3.1.241). Catalysed by Kdo2-lipid IVA lauroyltransferase/acyltransferase: FTA_0194, FTA_0193.
10. Lauroyl-KDO2-lipid IV(A) => KDO2-lipid A. Reaction R05075. No gene is listed for this step.

[Further reactions]
D-Arabinose 5-phosphate => 3-Deoxy-D-manno-octulosonate 8-phosphate. 3-Deoxy-D-manno-octulosonate 8-phosphate + Orthophosphate <=> Phosphoenolpyruvate + D-Arabinose 5-phosphate + H2O (R03254, EC 2.5.1.55). Catalysed by 2-dehydro-3-deoxyphosphooctonate aldolase (KDO 8-P synthase): kdsA (FTA_1619).
3-Deoxy-D-manno-octulosonate 8-phosphate => 3-Deoxy-D-manno-octulosonate. 3-Deoxy-D-manno-octulosonate 8-phosphate + H2O <=> 3-Deoxy-D-manno-octulosonate + Orthophosphate (R03350, EC 3.1.3.45). Catalysed by 3-deoxy-D-manno-octulosonate 8-phosphate phosphatase (KDO 8-P phosphatase): FTA_1121.
3-Deoxy-D-manno-octulosonate => CMP-3-deoxy-D-manno-octulosonate. CTP + 3-Deoxy-D-manno-octulosonate <=> Diphosphate + CMP-3-deoxy-D-manno-octulosonate (R03351, EC 2.7.7.38). Catalysed by 3-deoxy-manno-octulosonate cytidylyltransferase (CMP-KDO synthetase): kdsB (FTA_1486).
Sedoheptulose 7-phosphate <=> D-glycero-beta-D-manno-Heptose 7-phosphate (R05645, EC 5.3.1.28). Catalysed by D-sedoheptulose 7-phosphate isomerase: gmhA (FTA_0076).
Sedoheptulose 7-phosphate <=> D-glycero-alpha-D-manno-Heptose 7-phosphate (R09769, EC 5.3.1.28). Catalysed by D-sedoheptulose 7-phosphate isomerase: gmhA.
Octadecanoyl-[acyl-carrier protein] + H. pylori KDO2-lipid IVA <=> Stearoyl-KDO2-lipid IVA + Acyl-carrier protein (R12193, EC 2.3.1.-). Catalysed by Kdo2-lipid IVA lauroyltransferase/acyltransferase: FTA_0194, FTA_0193.
D-Arabinose 5-phosphate <=> D-Ribulose 5-phosphate (R01530, EC 5.3.1.13). Catalysed by arabinose-5-phosphate isomerase: FTA_1521.
3-Deoxy-D-manno-octulosonyl-lipid IV(A) + CMP-3-deoxy-D-manno-octulosonate <=> Di[3-deoxy-D-manno-octulosonyl]-lipid IV(A) + CMP (R06285, EC 2.4.99.13). Catalysed by 3-deoxy-D-manno-octulosonic-acid transferase: FTA_0580.
